One subsystem of KBase model GCF_001606005.1, a genome-scale metabolic model of Brevibacterium linens: 9 reactions and 7 genes.
The model file names no subsystems; reactions are grouped by the subsystem or pathway that their identifiers have in BiGG, VMH, KEGG or MetaCyc, so a group may be only a fragment of its pathway.

reaction | equation | compartment | EC | gene rule | PMID
(S)-2-Aceto-2-hydroxybutanoate:NADP+ oxidoreductase (isomerizing) | 2-Aceto-2-hydroxybutanoate ⇌ (R)-3-Hydroxy-3-methyl-2-oxopentanoate | cytosol | 1.1.1.86, 5.4.99.3 | A2T55_RS12230 | -
(R)-2,3-Dihydroxy-3-methylpentanoate:NADP+ oxidoreductase (isomerizing) | NADP + 2,3-Dihydroxy-3-methylvalerate ⇌ NADPH + H+ + (R)-3-Hydroxy-3-methyl-2-oxopentanoate | cytosol | 1.1.1.86 | A2T55_RS12230 | -
L-Valine:pyruvate aminotransferase | Pyruvate + L-Valine ⇌ L-Alanine + 3-Methyl-2-oxobutanoate | cytosol | 2.6.1.66 | A2T55_RS16690 | -
acetyl-CoA:3-methyl-2-oxobutanoate C-acetyltransferase (thioester-hydrolysing, carboxymethyl-forming) | H2O + Acetyl-CoA + 3-Methyl-2-oxobutanoate → CoA + H+ + 2-Isopropylmalate | cytosol | 2.3.3.13, 4.1.3.12 | A2T55_RS10355 | -
2-Isopropylmalate hydro-lyase | 2-Isopropylmalate ⇌ H2O + 2-Isopropylmaleate | cytosol | 4.2.1.33 | A2T55_RS12050 or A2T55_RS12055 or (A2T55_RS12055 and A2T55_RS12050) | -
3-Isopropylmalate hydro-lyase | 3-Isopropylmalate ⇌ H2O + 2-Isopropylmaleate | cytosol | 4.2.1.33 | A2T55_RS12050 or A2T55_RS12055 or (A2T55_RS12055 and A2T55_RS12050) | -
3-Isopropylmalate:NAD+ oxidoreductase | NAD + 3-Isopropylmalate ⇌ NADH + H+ + 2-isopropyl-3-oxosuccinate | cytosol | 1.1.1.85 | A2T55_RS12205 | -
(R)-2,3-Dihydroxy-3-methylpentanoate hydro-lyase | 2,3-Dihydroxy-3-methylvalerate → H2O + 3MOP | cytosol | 4.2.1.9 | A2T55_RS12325 | -
(R)-2,3-Dihydroxy-3-methylbutanoate:NADP+ oxidoreductase (isomerizing) | NADP + 2,3-Dihydroxy-isovalerate ⇌ NADPH + H+ + 2-Oxo-3-hydroxyisovalerate | cytosol | 1.1.1.86 | A2T55_RS12230 | -

Subsystem: Valine, leucine and isoleucine biosynthesis